AGORA2 Bacteroides uniformis dnLKV2: Miscellaneous
Organism: Bacteroides uniformis dnLKV2
15 reactions and 24 genes.

1. alpha-amino acid:NADP+ oxidoreductase (deaminating) (AAMNAOR)
   alpha-Amino acid + H2O + NADP+ ⇌ 2-Oxocarboxylate + NADPH + Ammonium  (cytosol)
   Genes: WP_009038003.1

2. ADP:alpha-D-aldose-1-phosphate adenylyltransferase (AAPAT)
   ADP + beta-L-Aldose 1-phosphate ⇌ ADP-aldose + phosphate  (cytosol)
   Genes: WP_016273424.1

3. Amide hydrolase (AMDH)
   Amide + H2O ⇌ R total + Ammonium  (cytosol)
   Genes: (QWU49_RS03010 [WP_005830364.1] or C801_RS03800) or (C801_RS12605 or C801_RS12960 or QWU49_RS13250 [WP_005825365.1]) or C801_RS04895 or (WP_016273776.1 or C801_RS14010)

4. cyclic 2,3-diphosphoglycerate synthase (CSDPGS)
   2,3-bisphosphonato-D-glycerate(5-) + ATP + H+ ⇌ ADP + Cyclic 2,3-bisphospho-D-glycerate + phosphate  (cytosol)
   Genes: C801_RS19295 or WP_005833434.1

5. 2-Deoxyribonucleoside triphosphate:oxydized-thioredoxin 2-oxidoreductase (DORNTPOR)
   2-Deoxyribonucleoside triphosphate + H2O + Oxidized thioredoxin ⇌ Ribonucleoside triphosphate + Reduced thioredoxin  (cytosol)
   Genes: QWU49_RS16130 [WP_005827414.1]

6. D-Glyceraldehyde 3-phosphate phosphatase (GLYALDPP)
   L-arginine + Glyceraldehyde 3-phosphate ⇌ H+ + L-N2-(2-Carboxyethyl)arginine + phosphate  (cytosol)
   Genes: C801_RS07705 or WP_005833020.1

7. Carboxylic Acid Dissociation (H2CO3D), EC 4.2.1.1
   CO2 + H2O ⇌ H+ + Bicarbonate  (cytosol)
   Genes: C801_RS17280 or WP_005834976.1

8. Peptidylproline Cis-Trans-Isomerase (HMR_9492), EC 5.2.1.8
   Peptidylproline-(Omega=0) ⇌ Peptidylproline-(Omega=180)  (cytosol)
   Genes: WP_016273512.1 or QWU49_RS01740 [WP_005829568.1] or QWU49_RS18945 [WP_005827175.1] or QWU49_RS04020 [WP_005830844.1]

9. Monoamide of a dicarboxylic acid amidohydrolase (MADCAH)
   H2O + Monoamide of a dicarboxylic acid ⇌ Dicarboxylate + Ammonium  (cytosol)
   Genes: C801_RS04895

10. alcohol:NAD+ oxidoreductase (OHNADOR)
   2-Hydroxymethylnaphthalene + NAD+ ⇌ 2-Naphthaldehyde + H+ + NADH  (cytosol)
   Genes: C801_RS13315

11. alcohol:NAD+ oxidoreductase (OHOR)
   1-Hydroxymethylnaphthalene + NAD+ ⇌ 1-Naphthaldehyde + H+ + NADH  (cytosol)
   Genes: C801_RS13315

12. primary_alcohol:NAD+ oxidoreductase (POHNADOR)
   Primary alcohol + NAD+ ⇌ Aldehyde + H+ + NADH  (cytosol)
   Genes: C801_RS13315

13. [Acetyl-CoA carboxylase] phosphate phosphohydrolase (PPH)
   [Acetyl-CoA carboxylase] phosphate + H2O ⇌ [Acetyl-CoA carboxylase] + H+ + phosphate  (cytosol)
   Genes: C801_RS16380

14. Secondary_alcohol:NAD+ oxidoreductase (SOHOR)
   Secondary alcohol + NAD+ ⇌ H+ + Ketone + NADH  (cytosol)
   Genes: C801_RS13315

15. S-Adenosyl-L-methionine:tRNA-uridine 3-(3-amino-3-carboxypropyl)transferase (UACPT)
   tRNA-Uridine + S-Adenosyl-L-methionine ⇌ 5-Methylthioadenosine + 5 H+ + tRNA 3-(3-amino-3-carboxypropyl)-uridine  (cytosol)
   Genes: C801_RS08035

Genes: WP_009038003.1, WP_016273424.1, QWU49_RS03010, C801_RS03800, C801_RS12605, C801_RS12960, QWU49_RS13250, C801_RS04895, WP_016273776.1, C801_RS14010, C801_RS19295, WP_005833434.1, QWU49_RS16130, C801_RS07705, WP_005833020.1, C801_RS17280, WP_005834976.1, WP_016273512.1, QWU49_RS01740, QWU49_RS18945, QWU49_RS04020, C801_RS13315, C801_RS16380, C801_RS08035